Exchange and demand reactions in Anaeromyxobacter dehalogenans 2CP-1
Subsystem of KBase model GCF_000022145.1, a genome-scale metabolic model of Anaeromyxobacter dehalogenans 2CP-1. It holds 97 reactions.

Boundary reactions, extracellular space, leaves the system: Gly-Gln; 5-Methylthio-D-ribose; Menaquinone 8; Amylotriose; BET; Gly-Cys; L-Aspartate; D-Mannitol; Gly-Met; Taurine; Maltohexaose; gly-asp-L; Vitamin B12; N-Acetyl-D-glucosamine; Fumarate; Gly-Phe; Glycerol-3-phosphate; Thiamin; Phenylpropanoate; Sorbitol; Hg2+; Sucrose; Maltose; 2-Demethylmenaquinol 8; Ala-His; Uracil; Ursin; Cys-Gly; H2S2O3; Menaquinol 8; L-Malate; Ala-Gln; L-Valine; Cd2+; BIOT; Cbl; L-alanylglycine; Ala-Leu; L-Glutamate; GLUM; L-Arabinose; Pb; Arsenate; CO2; Succinate; Vitamin B12r; Gly-Tyr; ala-L-asp-L; Gly-Leu; ala-L-glu-L; L-Lysine; Nitrate; gly-glu-L; met-L-ala-L; ocdca; Palmitate; L-Leucine; 4-Hydroxy-benzylalcohol; Arsenite; gly-pro-L; Myristic acid; PPi; TRHL; L-Proline; Salicin; L-Isoleucine; Dulcose; D-Mannose; L-Lactate; HYXN; ala-L-Thr-L; gly-asn-L; Citrate; D-Fructose; 2-Demethylmenaquinone 8.

Boundary reactions, extracellular space, both ways: Fe2+; Ca2+; O2; H+; Sulfate; Cl-; Mn2+; fe3; Molybdate; K+; Co2+; Phosphate; Cu2+; Zn2+; Mg; D-Glucose; NH3; Na+; H2O.

Boundary reactions, cytosol, leaves the system: Biomass; glycogen(n-1); S-Adenosyl-4-methylthio-2-oxobutanoate.